A KEGG organism pathway
Organism: Mannheimia haemolytica 89010807N (Prokaryotes > Bacteria > other Gammaproteobacteria > Mannheimia)
Genes are placed on KEGG's reference pathway by orthology. The organism may not use every step.

Reaction sequence 1
Step 1: Pyruvate => (S)-2-Acetolactate. (S)-2-Acetolactate + CO2 <=> 2 Pyruvate (R00226, EC 2.2.1.6). Catalysed by acetolactate synthase I/II/III large subunit: WC39_07145, WC39_11065; acetolactate synthase I/III small subunit: ilvH (WC39_07150); acetolactate synthase II small subunit: WC39_11070.
Step 2: (S)-2-Acetolactate <=> 3-Hydroxy-3-methyl-2-oxobutanoic acid (R05071, EC 1.1.1.86). Catalysed by ketol-acid reductoisomerase: WC39_11970.
Step 3: 3-Hydroxy-3-methyl-2-oxobutanoic acid <=> (R)-2,3-Dihydroxy-3-methylbutanoate. (R)-2,3-Dihydroxy-3-methylbutanoate + NADP+ <=> 3-Hydroxy-3-methyl-2-oxobutanoic acid + NADPH + H+ (R04440, EC 1.1.1.86). Catalysed by ketol-acid reductoisomerase: WC39_11970.
  Alternative to steps 2-3: (S)-2-Acetolactate => (R)-2,3-Dihydroxy-3-methylbutanoate. (R)-2,3-Dihydroxy-3-methylbutanoate + NADP+ <=> (S)-2-Acetolactate + NADPH + H+ (R04439, EC 1.1.1.86). Catalysed by ketol-acid reductoisomerase: WC39_11970.
Step 4: (R)-2,3-Dihydroxy-3-methylbutanoate => 3-Methyl-2-oxobutanoic acid. (R)-2,3-Dihydroxy-3-methylbutanoate <=> 3-Methyl-2-oxobutanoic acid + H2O (R04441, EC 4.2.1.9). Catalysed by dihydroxy-acid dehydratase: WC39_09895.
Step 5: 3-Methyl-2-oxobutanoic acid => L-Valine. L-Valine + 2-Oxoglutarate <=> 3-Methyl-2-oxobutanoic acid + L-Glutamate (R01214, EC 2.6.1.42). Catalysed by branched-chain amino acid aminotransferase: WC39_03670.
Step 6: New starting compound: 2-Oxobutanoate => (S)-2-Aceto-2-hydroxybutanoate. Pyruvate + 2-Oxobutanoate <=> (S)-2-Aceto-2-hydroxybutanoate + CO2 (R08648, EC 2.2.1.6). Catalysed by acetolactate synthase I/II/III large subunit: WC39_07145, WC39_11065; acetolactate synthase I/III small subunit: ilvH; acetolactate synthase II small subunit: WC39_11070.
Step 7: (S)-2-Aceto-2-hydroxybutanoate <=> (R)-3-Hydroxy-3-methyl-2-oxopentanoate (R05069, EC 1.1.1.86). Catalysed by ketol-acid reductoisomerase: WC39_11970.
Step 8: (R)-3-Hydroxy-3-methyl-2-oxopentanoate <=> (R)-2,3-Dihydroxy-3-methylpentanoate. (R)-2,3-Dihydroxy-3-methylpentanoate + NADP+ <=> (R)-3-Hydroxy-3-methyl-2-oxopentanoate + NADPH + H+ (R05068, EC 1.1.1.86). Catalysed by ketol-acid reductoisomerase: WC39_11970.
Step 9: (R)-2,3-Dihydroxy-3-methylpentanoate => (S)-3-Methyl-2-oxopentanoic acid. (R)-2,3-Dihydroxy-3-methylpentanoate <=> (S)-3-Methyl-2-oxopentanoic acid + H2O (R05070, EC 4.2.1.9). Catalysed by dihydroxy-acid dehydratase: WC39_09895.
Step 10: (S)-3-Methyl-2-oxopentanoic acid => L-Isoleucine. L-Isoleucine + 2-Oxoglutarate <=> (S)-3-Methyl-2-oxopentanoic acid + L-Glutamate (R02199, EC 2.6.1.42). Catalysed by branched-chain amino acid aminotransferase: WC39_03670.

Reaction sequence 2
Step 1: 3-Methyl-2-oxobutanoic acid + Acetyl-CoA => alpha-Isopropylmalate. alpha-Isopropylmalate + CoA <=> Acetyl-CoA + 3-Methyl-2-oxobutanoic acid + H2O (R01213, EC 2.3.3.13). Catalysed by 2-isopropylmalate synthase: WC39_09480.
Step 2: alpha-Isopropylmalate <=> (2R,3S)-3-Isopropylmalate. alpha-Isopropylmalate <=> 2-Isopropylmaleate + H2O (R03968, EC 4.2.1.33). Catalysed by 3-isopropylmalate/(R)-2-methylmalate dehydratase large subunit: WC39_11275; 3-isopropylmalate/(R)-2-methylmalate dehydratase small subunit: leuD (WC39_11280). Then: (2R,3S)-3-Isopropylmalate <=> 2-Isopropylmaleate + H2O (R04001, EC 4.2.1.33). Catalysed by 3-isopropylmalate/(R)-2-methylmalate dehydratase large subunit: WC39_11275; 3-isopropylmalate/(R)-2-methylmalate dehydratase small subunit: leuD.
Step 3: (2R,3S)-3-Isopropylmalate => 4-Methyl-2-oxopentanoate. (2R,3S)-3-Isopropylmalate + NAD+ <=> (2S)-2-Isopropyl-3-oxosuccinate + NADH + H+ (R04426, EC 1.1.1.85). Catalysed by 3-isopropylmalate dehydrogenase: WC39_06160. Then: 4-Methyl-2-oxopentanoate + CO2 <=> (2S)-2-Isopropyl-3-oxosuccinate (R01652). Non-enzymatic.

Reaction sequence 3 (genes listed for only part of it)
Step 1: Pyruvate => (R)-2-Methylmalate. Reaction R07399. No gene is listed for this step.
Step 2: (R)-2-Methylmalate => 2-Methylmaleate. (R)-2-Methylmalate <=> 2-Methylmaleate + H2O (R03896, EC 4.2.1.35). Catalysed by 3-isopropylmalate/(R)-2-methylmalate dehydratase large subunit: WC39_11275; 3-isopropylmalate/(R)-2-methylmalate dehydratase small subunit: leuD.
Step 3: 2-Methylmaleate => D-erythro-3-Methylmalate. 2-Methylmaleate + H2O <=> D-erythro-3-Methylmalate (R03898, EC 4.2.1.35). Catalysed by 3-isopropylmalate/(R)-2-methylmalate dehydratase large subunit: WC39_11275; 3-isopropylmalate/(R)-2-methylmalate dehydratase small subunit: leuD.
Step 4: D-erythro-3-Methylmalate => 2-Oxobutanoate. 2-Oxobutanoate + CO2 + NADH + H+ <=> D-erythro-3-Methylmalate + NAD+ (R00994, EC 1.1.1.85). Catalysed by 3-isopropylmalate dehydrogenase: WC39_06160.

Further reactions
  L-Threonine => 2-Oxobutanoate. L-Threonine <=> 2-Oxobutanoate + Ammonia (R00996, EC 4.3.1.19). Catalysed by threonine dehydratase: WC39_11650.
  3-Methyl-2-oxobutanoic acid <=> L-Valine. L-Valine + Pyruvate <=> 3-Methyl-2-oxobutanoic acid + L-Alanine (R01215, EC 2.6.1.66). Catalysed by alanine-synthesizing transaminase: WC39_03985.
  L-Leucine <=> 4-Methyl-2-oxopentanoate. L-Leucine + 2-Oxoglutarate <=> 4-Methyl-2-oxopentanoate + L-Glutamate (R01090, EC 2.6.1.42). Catalysed by branched-chain amino acid aminotransferase: WC39_03670.

This pathway is Valine, leucine and isoleucine biosynthesis - Mannheimia haemolytica 89010807N.
KEGG pathway mhaq00290
Class: Metabolism > Amino acid metabolism

Modules complete in this genome
  Valine/isoleucine biosynthesis, pyruvate => valine / 2-oxobutanoate => isoleucine (M00019)
  Isoleucine biosynthesis, threonine => 2-oxobutanoate => isoleucine (M00570)
  Leucine biosynthesis, 2-oxoisovalerate => 2-oxoisocaproate (M00432)
